# Benzoate degradation - Limnohabitans sp. MORI2
KEGG pathway limm00362
Organism: Limnohabitans sp. MORI2 (Prokaryotes > Bacteria > Betaproteobacteria > Limnohabitans)
Projected from a reference pathway through KEGG orthologs, so not all of it need apply to this organism.
Only part of this genome's gene assignments is listed here.
Class: Metabolism > Xenobiotics biodegradation and metabolism

## Reactions
  Cyclohexane-1-carboxylate => trans-4-Hydroxycyclohexanecarboxylate. Cyclohexane-1-carboxylate + 2 Reduced ferredoxin + Oxygen + 2 H+ <=> trans-4-Hydroxycyclohexanecarboxylate + 2 Oxidized ferredoxin + H2O (R13327, EC 1.14.15.40). Catalysed by ferredoxin, 2Fe-2S: fdx (LMORI2_15050).
  2-Hydroxymuconate <=> gamma-Oxalocrotonate (R03966, EC 5.3.2.6). Catalysed by 4-oxalocrotonate tautomerase: LMORI2_19600.
  3-Oxoadipyl-CoA => Succinyl-CoA + Acetyl-CoA. Succinyl-CoA + Acetyl-CoA <=> CoA + 3-Oxoadipyl-CoA (R00829, EC 2.3.1.16). Catalysed by acetyl-CoA acyltransferase: LMORI2_06420.
  2-Carboxy-2,5-dihydro-5-oxofuran-2-acetate <=> 2-Oxo-2,3-dihydrofuran-5-acetate. 2-Carboxy-2,5-dihydro-5-oxofuran-2-acetate <=> 2-Oxo-2,3-dihydrofuran-5-acetate + CO2 (R03470, EC 4.1.1.44). Catalysed by 4-carboxymuconolactone decarboxylase: LMORI2_16330.
  3,4-Dihydroxybenzoate => 4-Carboxy-2-hydroxymuconate semialdehyde. 3,4-Dihydroxybenzoate + Oxygen <=> 4-Carboxy-2-hydroxymuconate semialdehyde (R01632, EC 1.13.11.8). Catalysed by protocatechuate 4,5-dioxygenase, beta chain: pcaH_1 (LMORI2_03620), pcaH_2 (LMORI2_03680).
  4-Hydroxybenzoate <=> 3,4-Dihydroxybenzoate. 4-Hydroxybenzoate + Oxygen + NADPH + H+ <=> 3,4-Dihydroxybenzoate + NADP+ + H2O (R01298, EC 1.14.13.2). Catalysed by p-hydroxybenzoate 3-monooxygenase: pobA (LMORI2_10020).
  3-Oxopimeloyl-CoA => Glutaryl-CoA. 3-Oxopimeloyl-CoA + CoA <=> Glutaryl-CoA + Acetyl-CoA (R05586, EC 2.3.1.16). Catalysed by acetyl-CoA acyltransferase: LMORI2_06420.
  Glutaryl-CoA => Crotonoyl-CoA. Glutaryl-CoA + Electron-transferring flavoprotein <=> Crotonoyl-CoA + Reduced electron-transferring flavoprotein + CO2 (R02488, EC 1.3.8.6). Catalysed by glutaryl-CoA dehydrogenase: gcdH (LMORI2_06490).
  Acetoacetyl-CoA => Acetyl-CoA. 2 Acetyl-CoA <=> CoA + Acetoacetyl-CoA (R00238, EC 2.3.1.16). Catalysed by acetyl-CoA acyltransferase: LMORI2_06420.
  (1E)-4-Oxobut-1-ene-1,2,4-tricarboxylate => 4-Carboxy-4-hydroxy-2-oxoadipate. 4-Carboxy-4-hydroxy-2-oxoadipate <=> (1E)-4-Oxobut-1-ene-1,2,4-tricarboxylate + H2O (R04478, EC 4.2.1.83). Catalysed by 4-oxalmesaconate hydratase: fldW (LMORI2_03580).
